One subsystem of Path2Models BMID000000141265, a genome-scale metabolic model of Geobacillus sp. (strain Y412MC10): 27 reactions and 26 genes.
The model assigns no subsystems; reactions are grouped by the KEGG pathway of their KEGG reaction, so a group may be only a fragment of its pathway. Arrows are two-way because the pipeline did not curate directions.

reaction | equation | compartment | EC | gene rule | PMID
5,10-Methylenetetrahydrofolate:dUMP C-methyltransferase | (6R)-5,10-methylenetetrahydrofolate + dUMP <-> dTMP + dihydrofolate(2-) | intracellular | 2.1.1.45 | GYMC10_2405 or MetaCyc_GH8K_2452_MONOMER | -
5,6,7,8-tetrahydrofolate:NAD+ oxidoreductase | H(+) + NADH(2-) + dihydrofolate(2-) <-> (6S)-5,6,7,8-tetrahydrofolate + NAD(+) | intracellular | 1.5.1.3 | GYMC10_2406 | -
dihydrofolate:NAD+ oxidoreductase | H(+) + NADH(2-) + folate <-> dihydrofolate(2-) + NAD(+) | intracellular | 1.5.1.3 | GYMC10_2406 | -
5,6,7,8-tetrahydrofolate:NADP+ oxidoreductase | H(+) + dihydrofolate(2-) + NADPH <-> NADP(+) + (6S)-5,6,7,8-tetrahydrofolate | intracellular | 1.5.1.3 | GYMC10_2406 or MetaCyc_GH8K_2453_MONOMER | -
dihydrofolate:NADP+ oxidoreductase | H(+) + NADPH + folate <-> dihydrofolate(2-) + NADP(+) | intracellular | 1.5.1.3 | GYMC10_2406 | -
5,10-methylenetetrahydrofolate:NADP+ oxidoreductase | (6R)-5,10-methylenetetrahydrofolate + NADP(+) <-> (6R)-5,10-methenyltetrahydrofolate + NADPH | intracellular | 1.5.1.5 | GYMC10_2105 or GYMC10_3871 or MetaCyc_GH8K_2152_MONOMER or MetaCyc_GH8K_3918_MONOMER | -
R04326 | H2O + N(1)-(5-phospho-D-ribosyl)glycinamide(1-) + (6R)-5,10-methenyltetrahydrofolate <-> 2 H(+) + N(2)-formyl-N(1)-(5-phospho-D-ribosyl)glycinamide(2-) + (6S)-5,6,7,8-tetrahydrofolate | intracellular | 2.1.2.2 | GYMC10_0946 or GYMC10_3706 | -
10-Formyltetrahydrofolate:5'-phosphoribosylglycinamide formyltransferase | H(+) + N(2)-formyl-N(1)-(5-phospho-D-ribosyl)glycinamide(2-) + (6S)-5,6,7,8-tetrahydrofolate <-> 10-formyltetrahydrofolate(2-) + N(1)-(5-phospho-D-ribosyl)glycinamide(1-) | intracellular | 2.1.2.2 | GYMC10_0946 or GYMC10_3706 or GYMC10_0947 or MetaCyc_GH8K_973_MONOMER | -
10-Formyltetrahydrofolate:5'-phosphoribosyl-5-amino-4-imidazolecarboxamide formyltransferase | 10-formyltetrahydrofolate(2-) + 5-amino-1-(5-phospho-D-ribosyl)imidazole-4-carboxamide(2-) <-> 5-formamido-1-(5-phospho-D-ribosyl)imidazole-4-carboxamide(2-) + (6S)-5,6,7,8-tetrahydrofolate | intracellular | 2.1.2.3 | GYMC10_0947 or GYMC10_0946 or GYMC10_3706 or MetaCyc_GH8K_974_MONOMER | -
5,10-Methylenetetrahydrofolate:glycine hydroxymethyltransferase | (6R)-5,10-methylenetetrahydrofolate + H2O + glycine <-> L-serine + (6S)-5,6,7,8-tetrahydrofolate | intracellular | 2.1.2.1 | GYMC10_5917 or GYMC10_3644 or MetaCyc_GH8K_6015_MONOMER | -
S-aminomethyldihydrolipoylprotein:(6S)-tetrahydrofolate aminomethyltransferase (ammonia-forming) | NH4(+) + dihydrolipoylprotein + (6R)-5,10-methylenetetrahydrofolate <-> (6S)-5,6,7,8-tetrahydrofolate + S(8)-aminomethyldihydrolipoylprotein | intracellular | 2.1.2.10 | GYMC10_3644 or GYMC10_5917 | -
5-Methyltetrahydrofolate:L-homocysteine S-methyltransferase | L-methionine zwitterion + (6S)-5,6,7,8-tetrahydrofolate <-> homocysteine zwitterion + 5-methyltetrahydrofolate(2-) | intracellular | 2.1.1.13, 2.1.1.14 | GYMC10_2372 or GYMC10_1943 or GYMC10_2652 or MetaCyc_GH8K_2419_MONOMER | -
5-methyltetrahydrofolate:NAD+ oxidoreductase | H(+) + NADH(2-) + (6R)-5,10-methylenetetrahydrofolate <-> 5-methyltetrahydrofolate(2-) + NAD(+) | intracellular | 1.5.1.20 | MetaCyc_GH8K_1990_MONOMER | -
Trimethylsulfonium:tetrahydrofolate N-methyltransferase | H(+) + 5-methyltetrahydrofolate(2-) + dimethyl sulfide <-> trimethylsulfonium + (6S)-5,6,7,8-tetrahydrofolate | intracellular | 2.1.1.19 | - | -
10-Formyltetrahydrofolate amidohydrolase | H2O + 10-formyltetrahydrofolate(2-) <-> H(+) + formate + (6S)-5,6,7,8-tetrahydrofolate | intracellular | 3.5.1.10 | GYMC10_5223 or MetaCyc_GH8K_5276_MONOMER | -
Formate:tetrahydrofolate ligase (ADP-forming) | ATP + formate + (6S)-5,6,7,8-tetrahydrofolate <-> 10-formyltetrahydrofolate(2-) + ADP + phosphate | intracellular | 3.5.4.9, 6.3.4.3 | GYMC10_0946 or GYMC10_0947 or GYMC10_3706 | -
5,10-Methenyltetrahydrofolate 5-hydrolase (decyclizing) | H2O + (6R)-5,10-methenyltetrahydrofolate <-> H(+) + 10-formyltetrahydrofolate(2-) | intracellular | 3.5.4.9, 6.3.4.3 | GYMC10_2105 or GYMC10_3871 or MetaCyc_GH8K_2152_MONOMER | -
10-Formyltetrahydrofolate:L-methionyl-tRNA N-formyltransferase | (6S)-5,6,7,8-tetrahydrofolate + N-formylmethionyl-tRNA(fMet) <-> 10-formyltetrahydrofolate(2-) + Met-tRNA(Met) | intracellular | 2.1.2.9 | GYMC10_1951 | -
5,6,7,8-tetrahydrofolate:NAD+ oxidoreductase | 2 H(+) + 2 NADH(2-) + folate <-> (6S)-5,6,7,8-tetrahydrofolate + 2 NAD(+) | intracellular | 1.5.1.3 | GYMC10_2406 | -
5,10-methylenetetrahydrofolate:NAD+ oxidoreductase | (6R)-5,10-methylenetetrahydrofolate + NAD(+) <-> NADH(2-) + (6R)-5,10-methenyltetrahydrofolate | intracellular | 1.5.1.15, 1.5.1.5 | GYMC10_2105 or GYMC10_3871 or MetaCyc_GH8K_3918_MONOMER | -
5-Formyltetrahydrofolate cyclo-ligase (ADP-forming) | H(+) + ATP + 5-Formyltetrahydrofolate <-> H(+) + (6R)-5,10-methenyltetrahydrofolate + ADP + phosphate | intracellular | 6.3.3.2 | GYMC10_5304 | -
S-Aminomethyldihydrolipoylprotein:(6S)-tetrahydrofolate aminomethyltransferase (ammonia-forming) | H2O + (6R)-5,10-methenyltetrahydrofolate <-> H(+) + 5-Formyltetrahydrofolate | intracellular | 2.1.2.10 | GYMC10_3644 | -
5-Formiminotetrahydrofolate ammonia-lyase (cyclizing) | 2 H(+) + 5-formimidoyltetrahydrofolate(2-) <-> NH4(+) + (6R)-5,10-methenyltetrahydrofolate | intracellular | 4.3.1.4 | - | -
5,6,7,8-tetrahydrofolate:NADP+ oxidoreductase | 2 H(+) + 2 NADPH + folate <-> 2 NADP(+) + (6S)-5,6,7,8-tetrahydrofolate | intracellular | 1.5.1.3 | GYMC10_2406 | -
5,10-Methylenetetrahydrofolate:D-alanine 2-hydroxymethyltransferase | D-alanine zwitterion + (6R)-5,10-methylenetetrahydrofolate + H2O <-> 2-methylserine zwitterion + (6S)-5,6,7,8-tetrahydrofolate | intracellular | 2.1.2.7 | GYMC10_3644 or GYMC10_5917 | -
5-Formiminotetrahydrofolate:glycine N-formiminotransferase | glycine + 5-formimidoyltetrahydrofolate(2-) <-> N-formimidoylglycine zwitterion + (6S)-5,6,7,8-tetrahydrofolate | intracellular | 2.1.2.4 | MetaCyc_GH8K_5400_MONOMER | -
5-methyltetrahydrofolate:ferredoxin oxidoreductase | 2 H(+) + 2 reduced ferredoxin + (6R)-5,10-methylenetetrahydrofolate <-> 2 oxidized ferredoxin + 5-methyltetrahydrofolate(2-) | intracellular | 1.5.7.1 | MetaCyc_GH8K_1990_MONOMER | -

Subsystem: One carbon pool by folate